Terpenoid backbone biosynthesis in Lacticaseibacillus rhamnosus
Subsystem of Lactobacillus rhamnosus strain Lrh14 (Tjmoutinho/Lactobacillus), a genome-scale metabolic model of Lacticaseibacillus rhamnosus. It holds 9 reactions and 11 genes.
The model file names no subsystems; reactions are grouped by the subsystem or pathway that their identifiers have in BiGG, VMH, KEGG or MetaCyc, so a group may be only a fragment of its pathway.

- ATP + Mevalonic acid <=> ADP + H+ + 5-phosphomevalonate in the cytosol. ATP:(R)-mevalonate 5-phosphotransferase (EC 2.7.1.36), encoded by 47715_._167_._peg_._669 or 47715_._167_._peg_._2902.
- ATP + H+ + 5-phosphomevalonate <=> ADP + 5-diphosphomevalonate in the cytosol. ATP:(R)-5-phosphomevalonate phosphotransferase (EC 2.7.4.2), encoded by 47715_._167_._peg_._2200.
- ATP + 5-diphosphomevalonate => ADP + Phosphate + CO2 + Isopentenyldiphosphate in the cytosol. ATP:(R)-5-diphosphomevalonate carboxy-lyase (adding ATP; isopentenyl-diphosphate-forming) (EC 4.1.1.33), encoded by 47715_._167_._peg_._670.
- Isopentenyldiphosphate + Farnesyldiphosphate => PPi + H+ + Geranylgeranyl diphosphate in the cytosol. trans,trans-Farnesyl-diphosphate:isopentenyl-diphosphate farnesyltranstransferase (EC 2.5.1.29), encoded by (47715_._167_._peg_._141 or 47715_._167_._peg_._271) or 47715_._167_._peg_._142.
- Isopentenyldiphosphate <=> DMAPP in the cytosol. Isopentenyl-diphosphate delta3-delta2-isomerase (EC 5.3.3.2), encoded by 47715_._167_._peg_._671.
- Isopentenyldiphosphate + DMAPP => PPi + H+ + Geranyldiphosphate in the cytosol. Dimethylallyl-diphosphate:isopentenyl-diphosphate (EC 2.5.1.1), encoded by 47715_._167_._peg_._1939.
- Isopentenyldiphosphate + Geranyldiphosphate => PPi + H+ + Farnesyldiphosphate in the cytosol. Geranyl-diphosphate:isopentenyl-diphosphate geranyltrans-transferase (EC 2.5.1.10), encoded by 47715_._167_._peg_._1939 or 47715_._167_._peg_._1939.
- 8 Isopentenyldiphosphate + Farnesyldiphosphate <=> 8 PPi + 8 H+ + Bactoprenyl diphosphate in the cytosol. Undecaprenyl diphosphate synthase (EC 2.5.1.31), encoded by 47715_._167_._peg_._2218.
- 2 NAD + CoA + Mevalonic acid <=> 2 NADH + 2 H+ + HMG-CoA in the cytosol. (R)-Mevalonate:NAD+ oxidoreductase (CoA-acetylating) (EC 1.1.1.88), encoded by 47715_._167_._peg_._2584.

Genes: 47715_._167_._peg_._141, 47715_._167_._peg_._271, 47715_._167_._peg_._142, 47715_._167_._peg_._671, 47715_._167_._peg_._670, 47715_._167_._peg_._669, 47715_._167_._peg_._2902, 47715_._167_._peg_._2584, 47715_._167_._peg_._1939, 47715_._167_._peg_._2200, 47715_._167_._peg_._2218